Organism: Saccharomyces cerevisiae S288C
Source: YMDB

Reactions of these enzymes among the pathway's metabolites:
1. PA(10:0/14:1(9Z)) + Hydrogen Ion + Cytidine triphosphate => Pyrophosphate + CDP-DG(10:0/14:1(9Z)); enzyme: Phosphatidate cytidylyltransferase (CDS1), Phosphatidate cytidylyltransferase, mitochondrial (TAM41)
2. CDP-DG(10:0/14:1(9Z)) + Glycerol 3-phosphate => PGP(16:0/16:0) + Hydrogen Ion + Cytidine monophosphate; enzyme: CDP-diacylglycerol--glycerol-3-phosphate 3-phosphatidyltransferase (PGS1)
3. PGP(16:0/16:0) + water => phosphate + PG(16:0/16:0); enzyme: Phosphatidylglycerophosphatase GEP4, mitochondrial (GEP4)
4. PG(16:0/16:0) + CDP-DG(16:1(9Z)/20:0) => Cytidine monophosphate + Hydrogen Ion + CL(10:0/14:1(9Z)/16:1(9Z)/20:0); enzyme: Cardiolipin synthase (CRD1)
5. CL(10:0/14:1(9Z)/16:1(9Z)/20:0) => 1-MLCL(0:0/10:0/14:1(9Z)/16:1(9Z)); enzyme: Cld1p (N1P9W4)
6. 2-MLCL(10:0/14:1(9Z)/16:1(9Z)/0:0) => CL(10:0/14:1(9Z)/16:1(9Z)/20:0); enzyme: Taz1p (N1NWI7)

Proteins:
Probable 1-acyl-sn-glycerol-3-phosphate acyltransferase (SLC1, YDL052C, P33333); Glycerol-3-phosphate O-acyltransferase 1 (GPT1, YBL011W, P32784); Glycerol-3-phosphate O-acyltransferase 2 (GPT2, YKR067W, P36148); Lysophospholipid acyltransferase (ALE1, YOR175C, Q08548); CDP-diacylglycerol--glycerol-3-phosphate 3-phosphatidyltransferase (PGS1, YCL004W, P25578); Phosphatidate cytidylyltransferase (CDS1, YBR029C, P38221); Cardiolipin synthase (CRD1, YDL142C, Q07560); Lipase 5 (TGL5, YOR081C, Q12043); Lipase 4 (TGL4, YKR089C, P36165); Phosphatidylglycerophosphatase GEP4, mitochondrial (GEP4, YHR100C, P38812); Taz1p (N1NWI7); Cld1p (N1P9W4); Mitochondrial distribution and morphology protein 35 (MDM35, YKL053C-A, O60200); Mitochondrial distribution and morphology protein 10 (MDM10, YAL010C, P18409); Maintenance of mitochondrial morphology protein 1 (MMM1, YLL006W, P41800); Mitochondrial distribution and morphology protein 34 (MDM34, YGL219C, P53083); Phosphatidate cytidylyltransferase, mitochondrial (TAM41, YGR046W, P53230); Protein UPS1, mitochondrial (UPS1, YLR193C, Q05776); Lysophosphatidic acid:oleoyl-CoA acyltransferase 1 (LOA1, YPR139C, Q06508); Mitochondrial distribution and morphology protein 12 (MDM12, YOL009C, Q92328)

Metabolites:
Coenzyme A; Glycerol 3-phosphate; Pyrophosphate; LPA(16:0/0:0); Cytidine triphosphate; Palmityl-CoA; Dihydroxyacetone phosphate; Cytidine monophosphate; NADPH; NADP; hexadec-2-enoyl-CoA; palmitoyl-CoA; hydron; water; phosphate; PA(16:0/16:1(9Z)); CL(10:0/14:1(9Z)/16:1(9Z)/20:0); 1-MLCL(0:0/10:0/14:1(9Z)/16:1(9Z)); 2-MLCL(10:0/14:1(9Z)/16:1(9Z)/0:0); CDP-DG(10:0/14:1(9Z)); CDP-DG(16:1(9Z)/20:0); PA(10:0/14:1(9Z)); PGP(16:0/16:0); PG(16:0/16:0); Glycerone phosphate

Pathway: Cardiolipin Biosynthesis CL(10:0/14:1(9Z)/16:1(9Z)/20:0) (PW004597)